A KEGG organism pathway
Organism: Marinomonas arctica (Prokaryotes > Bacteria > other Gammaproteobacteria > Marinomonas)
Derived from the reference map by orthology, which does not show that the pathway is active here.

Reaction sequence 1
1) ADP => dADP. dADP + Thioredoxin disulfide + H2O <=> Thioredoxin + ADP (R02017, EC 1.17.4.1). Catalysed by ribonucleoside-diphosphate reductase alpha chain: nrdA (IBG28_07000); ribonucleoside-diphosphate reductase beta chain: nrdB (IBG28_06995).
2) dADP <=> dATP. ATP + dADP <=> ADP + dATP (R01137, EC 2.7.4.6). Catalysed by nucleoside-diphosphate kinase: ndk (IBG28_05575).
3) New starting compound: GDP => dGDP. dGDP + Thioredoxin disulfide + H2O <=> GDP + Thioredoxin (R02019, EC 1.17.4.1). Catalysed by ribonucleoside-diphosphate reductase alpha chain: nrdA; ribonucleoside-diphosphate reductase beta chain: nrdB.
4) dGDP <=> dGTP. ATP + dGDP <=> ADP + dGTP (R01857, EC 2.7.4.6). Catalysed by nucleoside-diphosphate kinase: ndk.
5) New starting compound: CDP => dCDP. dCDP + Thioredoxin disulfide + H2O <=> Thioredoxin + CDP (R02024, EC 1.17.4.1). Catalysed by ribonucleoside-diphosphate reductase alpha chain: nrdA; ribonucleoside-diphosphate reductase beta chain: nrdB.
6) dCDP <=> dCTP. ATP + dCDP <=> ADP + dCTP (R02326, EC 2.7.4.6). Catalysed by nucleoside-diphosphate kinase: ndk.
7) New starting compound: UDP <=> dUDP. dUDP + Thioredoxin disulfide + H2O <=> Thioredoxin + UDP (R02018, EC 1.17.4.1). Catalysed by ribonucleoside-diphosphate reductase alpha chain: nrdA; ribonucleoside-diphosphate reductase beta chain: nrdB.
8) dUDP <=> dUTP. ATP + dUDP <=> ADP + dUTP (R02331, EC 2.7.4.6). Catalysed by nucleoside-diphosphate kinase: ndk.

Reaction sequence 2
1) UDP <=> dUDP. Reaction R02018 (nrdA, nrdB), as in step 7 of reaction sequence 1.
2) dUDP <=> dUTP. Reaction R02331 (ndk), as in step 8 of reaction sequence 1.
3) dUTP => dUMP. dUTP + H2O <=> dUMP + Diphosphate (R02100, EC 3.6.1.23). Catalysed by dUTP diphosphatase: dut (IBG28_02610).
4) dUMP => dTMP. dUMP + 5,10-Methylenetetrahydrofolate <=> Dihydrofolate + dTMP (R02101, EC 2.1.1.45). Catalysed by thymidylate synthase: IBG28_17490.
5) dTMP => dTDP. ATP + dTMP <=> ADP + dTDP (R02094, EC 2.7.4.9). Catalysed by dTMP kinase: IBG28_09800.
6) dTDP <=> dTTP. ATP + dTDP <=> ADP + dTTP (R02093, EC 2.7.4.6). Catalysed by nucleoside-diphosphate kinase: ndk.

Reaction sequence 3
1) IMP => Xanthosine 5'-phosphate. IMP + NAD+ + H2O <=> Xanthosine 5'-phosphate + NADH + H+ (R01130, EC 1.1.1.205). Catalysed by IMP dehydrogenase: guaB (IBG28_19615).
2) Xanthosine 5'-phosphate => GMP. ATP + Xanthosine 5'-phosphate + Ammonia <=> AMP + Diphosphate + GMP (R01230, EC 6.3.5.2). Catalysed by GMP synthase (glutamine-hydrolysing): guaA (IBG28_19610). Alternatively: ATP + Xanthosine 5'-phosphate + L-Glutamine + H2O <=> AMP + Diphosphate + GMP + L-Glutamate (R01231, EC 6.3.5.2). Catalysed by GMP synthase (glutamine-hydrolysing): guaA.
3) GMP <=> GDP. ATP + GMP <=> ADP + GDP (R00332, EC 2.7.4.8). Catalysed by guanylate kinase: gmk (IBG28_20580).
4) GDP <=> GTP. ATP + GDP <=> ADP + GTP (R00330, EC 2.7.4.6). Catalysed by nucleoside-diphosphate kinase: ndk.

Reaction sequence 4
1) UMP <=> UDP. ATP + UMP <=> ADP + UDP (R00158, EC 2.7.4.22). Catalysed by uridylate kinase: pyrH (IBG28_05175).
2) UDP <=> UTP. ATP + UDP <=> ADP + UTP (R00156, EC 2.7.4.6). Catalysed by nucleoside-diphosphate kinase: ndk.
3) UTP => CTP. ATP + UTP + Ammonia <=> ADP + Orthophosphate + CTP (R00571, EC 6.3.4.2). Catalysed by CTP synthase: IBG28_05295. Alternatively: ATP + UTP + L-Glutamine + H2O <=> ADP + Orthophosphate + CTP + L-Glutamate (R00573, EC 6.3.4.2). Catalysed by CTP synthase: IBG28_05295.
4) CTP <=> CDP. ATP + CDP <=> ADP + CTP (R00570, EC 2.7.4.6). Catalysed by nucleoside-diphosphate kinase: ndk.

Reaction sequence 5 (genes listed for only part of it)
1) AMP => IMP. Reaction R00181. No gene is listed for this step.
2) IMP => Inosine. IMP + H2O <=> Inosine + Orthophosphate (R01126, EC 3.1.3.5). Catalysed by 5'/3'-nucleotidase: surE (IBG28_05325); 5'-nucleotidase / UDP-sugar diphosphatase: IBG28_20415.
3) From the substrate of step 1: AMP => Adenosine. AMP + H2O <=> Adenosine + Orthophosphate (R00183, EC 3.1.3.5). Catalysed by 5'/3'-nucleotidase: surE; 5'-nucleotidase / UDP-sugar diphosphatase: IBG28_20415.
4) Adenosine => Inosine. Adenosine + H2O <=> Inosine + Ammonia (R01560, EC 3.5.4.4). Catalysed by purine-nucleoside/S-methyl-5'-thioadenosine phosphorylase / adenosine deaminase: pgeF (IBG28_17060).
5) Inosine <=> Hypoxanthine. Inosine + Orthophosphate <=> Hypoxanthine + alpha-D-Ribose 1-phosphate (R01863, EC 2.4.2.1). Catalysed by purine-nucleoside/S-methyl-5'-thioadenosine phosphorylase / adenosine deaminase: pgeF; purine/pyrimidine-nucleoside phosphorylase: IBG28_13085.
6) Hypoxanthine => Xanthine. Hypoxanthine + NAD+ + H2O <=> Xanthine + NADH + H+ (R01768, EC 1.17.1.4). Catalysed by xanthine dehydrogenase small subunit: xdhA (IBG28_12400); xanthine dehydrogenase large subunit: xdhB (IBG28_12395).
7) Xanthine => Urate. Xanthine + NAD+ + H2O <=> Urate + NADH + H+ (R02103, EC 1.17.1.4). Catalysed by xanthine dehydrogenase small subunit: xdhA; xanthine dehydrogenase large subunit: xdhB.

Reaction sequence 6
1) IMP => N6-(1,2-Dicarboxyethyl)-AMP. GTP + IMP + L-Aspartate <=> GDP + Orthophosphate + N6-(1,2-Dicarboxyethyl)-AMP (R01135, EC 6.3.4.4). Catalysed by adenylosuccinate synthase: IBG28_11980.
2) N6-(1,2-Dicarboxyethyl)-AMP => AMP. N6-(1,2-Dicarboxyethyl)-AMP <=> Fumarate + AMP (R01083, EC 4.3.2.2). Catalysed by adenylosuccinate lyase: purB (IBG28_14325).
3) AMP <=> ADP. ATP + AMP <=> 2 ADP (R00127, EC 2.7.4.3). Catalysed by adenylate kinase: adk (IBG28_05080).
4) ADP <=> ATP. ATP + NDP <=> ADP + Nucleoside triphosphate (R00331, EC 2.7.4.6). Catalysed by nucleoside-diphosphate kinase: ndk.

Reaction sequence 7
1) GMP => Guanosine. GMP + H2O <=> Guanosine + Orthophosphate (R01227, EC 3.1.3.5). Catalysed by 5'/3'-nucleotidase: surE; 5'-nucleotidase / UDP-sugar diphosphatase: IBG28_20415.
2) Guanosine <=> Guanine. Guanosine + Orthophosphate <=> Guanine + alpha-D-Ribose 1-phosphate (R02147, EC 2.4.2.1). Catalysed by purine-nucleoside/S-methyl-5'-thioadenosine phosphorylase / adenosine deaminase: pgeF; purine/pyrimidine-nucleoside phosphorylase: IBG28_13085.
3) Guanine => Xanthine. Guanine + H2O <=> Xanthine + Ammonia (R01676, EC 3.5.4.3). Catalysed by guanine deaminase: guaD (IBG28_13200).
4) Xanthine => Urate. Reaction R02103 (xdhA, xdhB), as in step 7 of reaction sequence 5.

Further reactions
AMP => Adenine. AMP + H2O <=> Adenine + D-Ribose 5-phosphate (R00182, EC 3.2.2.4). Catalysed by pyrimidine/purine-5'-nucleotide nucleosidase: IBG28_17815.
Adenine <=> AMP. AMP + Diphosphate <=> Adenine + 5-Phospho-alpha-D-ribose 1-diphosphate (R00190, EC 2.4.2.7). Catalysed by adenine phosphoribosyltransferase: IBG28_00250, IBG28_09950.
Adenine => Hypoxanthine. Adenine + H2O <=> Hypoxanthine + Ammonia (R01244, EC 3.5.4.2). Catalysed by adenine deaminase: IBG28_08560.
Hypoxanthine => IMP. IMP + Diphosphate <=> Hypoxanthine + 5-Phospho-alpha-D-ribose 1-diphosphate (R01132, EC 2.4.2.8). Catalysed by hypoxanthine phosphoribosyltransferase: IBG28_12985.
dGTP => Deoxyguanosine. dGTP + H2O <=> Deoxyguanosine + Triphosphate (R01856, EC 3.1.5.1). Catalysed by dGTPase: IBG28_07120.
dGMP => Deoxyguanosine. dGMP + H2O <=> Deoxyguanosine + Orthophosphate (R01968, EC 3.1.3.5). Catalysed by 5'/3'-nucleotidase: surE; 5'-nucleotidase / UDP-sugar diphosphatase: IBG28_20415.
Guanine => GMP. GMP + Diphosphate <=> Guanine + 5-Phospho-alpha-D-ribose 1-diphosphate (R01229, EC 2.4.2.22, 2.4.2.8). Catalysed by hypoxanthine phosphoribosyltransferase: IBG28_12985; xanthine phosphoribosyltransferase: gpt (IBG28_17950).
dGMP <=> dGDP. ATP + dGMP <=> ADP + dGDP (R02090, EC 2.7.4.8). Catalysed by guanylate kinase: gmk.
CMP => Cytosine. CMP + H2O <=> Cytosine + D-Ribose 5-phosphate (R00510, EC 3.2.2.10). Catalysed by pyrimidine/purine-5'-nucleotide nucleosidase: IBG28_17815.
Cytosine => Uracil. Cytosine + H2O <=> Uracil + Ammonia (R00974, EC 3.5.4.1). Catalysed by cytosine/creatinine deaminase: codA (IBG28_13655).
Uracil => UMP. UMP + Diphosphate <=> Uracil + 5-Phospho-alpha-D-ribose 1-diphosphate (R00966, EC 2.4.2.9). Catalysed by uracil phosphoribosyltransferase: upp (IBG28_15245); pyrimidine operon attenuation protein / uracil phosphoribosyltransferase: pyrR (IBG28_02420).
UMP => Uridine. UMP + H2O <=> Uridine + Orthophosphate (R00963, EC 3.1.3.5, 3.1.3.-). Catalysed by 5'/3'-nucleotidase: surE; pyrimidine 5'-nucleotidase: yjjG (IBG28_09880); 5'-nucleotidase / UDP-sugar diphosphatase: IBG28_20415.
Uridine => UMP. ATP + Uridine <=> ADP + UMP (R00964, EC 2.7.1.48). Catalysed by uridine kinase: IBG28_02850.
UMP => Uracil. UMP + H2O <=> Uracil + D-Ribose 5-phosphate (R12955, EC 3.2.2.10). Catalysed by pyrimidine/purine-5'-nucleotide nucleosidase: IBG28_17815.
Uridine => UMP. GTP + Uridine <=> GDP + UMP (R00968, EC 2.7.1.48). Catalysed by uridine kinase: IBG28_02850.
Uridine <=> Uracil. Uridine + Orthophosphate <=> Uracil + alpha-D-Ribose 1-phosphate (R01876, EC 2.4.2.2). Catalysed by purine/pyrimidine-nucleoside phosphorylase: IBG28_13085.
CMP => Cytidine. CMP + H2O <=> Cytidine + Orthophosphate (R00511, EC 3.1.3.5, 3.1.3.-). Catalysed by 5'/3'-nucleotidase: surE; pyrimidine 5'-nucleotidase: yjjG; 5'-nucleotidase / UDP-sugar diphosphatase: IBG28_20415.
Cytidine => CMP. ATP + Cytidine <=> ADP + CMP (R00513, EC 2.7.1.48). Catalysed by uridine kinase: IBG28_02850.
CMP <=> CDP. ATP + CMP <=> ADP + CDP (R00512, EC 2.7.4.25). Catalysed by CMP/dCMP kinase: cmk (IBG28_07570).
Cytidine => CMP. GTP + Cytidine <=> GDP + CMP (R00517, EC 2.7.1.48). Catalysed by uridine kinase: IBG28_02850.
Cytidine => Uridine. Cytidine + H2O <=> Uridine + Ammonia (R01878, EC 3.5.4.5). Catalysed by cytidine deaminase: cdd (IBG28_02670).
Cytidine <=> Cytosine. Cytidine + Orthophosphate <=> Cytosine + alpha-D-Ribose 1-phosphate (R02296, EC 2.4.2.2). Catalysed by purine/pyrimidine-nucleoside phosphorylase: IBG28_13085.
dUMP => dUDP. ATP + dUMP <=> ADP + dUDP (R02098, EC 2.7.4.9). Catalysed by dTMP kinase: IBG28_09800.
dUMP => Deoxyuridine. dUMP + H2O <=> Deoxyuridine + Orthophosphate (R02102, EC 3.1.3.5, 3.1.3.-). Catalysed by 5'/3'-nucleotidase: surE; pyrimidine 5'-nucleotidase: yjjG; 5'-nucleotidase / UDP-sugar diphosphatase: IBG28_20415.
Deoxyuridine => dUMP. ATP + Deoxyuridine <=> ADP + dUMP (R02099, EC 2.7.1.21). Catalysed by thymidine kinase: IBG28_07415.
dCMP => Deoxycytidine. dCMP + H2O <=> Deoxycytidine + Orthophosphate (R01664, EC 3.1.3.5, 3.1.3.-). Catalysed by 5'/3'-nucleotidase: surE; pyrimidine 5'-nucleotidase: yjjG; 5'-nucleotidase / UDP-sugar diphosphatase: IBG28_20415.
dCMP <=> dCDP. ATP + dCMP <=> ADP + dCDP (R01665, EC 2.7.4.25). Catalysed by CMP/dCMP kinase: cmk.
Deoxycytidine => Deoxyuridine. Deoxycytidine + H2O <=> Deoxyuridine + Ammonia (R02485, EC 3.5.4.5). Catalysed by cytidine deaminase: cdd.
dCTP => dUTP. dCTP + H2O <=> dUTP + Ammonia (R02325, EC 3.5.4.13). Catalysed by dCTP deaminase: dcd (IBG28_13830).
dTMP => Thymidine. dTMP + H2O <=> Thymidine + Orthophosphate (R01569, EC 3.1.3.5, 3.1.3.-). Catalysed by 5'/3'-nucleotidase: surE; pyrimidine 5'-nucleotidase: yjjG; 5'-nucleotidase / UDP-sugar diphosphatase: IBG28_20415.
Thymidine => dTMP. ATP + Thymidine <=> ADP + dTMP (R01567, EC 2.7.1.21). Catalysed by thymidine kinase: IBG28_07415.
dTMP => Thymine. dTMP + H2O <=> Thymine + 2-Deoxy-D-ribose 1-phosphate (R12956, EC 3.2.2.10). Catalysed by pyrimidine/purine-5'-nucleotide nucleosidase: IBG28_17815.
Thymidine <=> Thymine. Thymidine + Orthophosphate <=> Thymine + 2-Deoxy-D-ribose 1-phosphate (R01570, EC 2.4.2.2). Catalysed by purine/pyrimidine-nucleoside phosphorylase: IBG28_13085.
dTTP => dTMP. dTTP + H2O <=> dTMP + Diphosphate (R11323, EC 3.6.1.9, 3.6.1.-). Catalysed by nucleoside triphosphate diphosphatase: mazG (IBG28_05070); nucleoside triphosphate pyrophosphatase: maf (IBG28_08645).
Inosine <=> IMP. ATP + Inosine <=> ADP + IMP (R01131, EC 2.7.1.73). Catalysed by inosine kinase: IBG28_06275.
Adenosine <=> Adenine. Adenosine + Orthophosphate <=> Adenine + alpha-D-Ribose 1-phosphate (R01561, EC 2.4.2.1). Catalysed by purine-nucleoside/S-methyl-5'-thioadenosine phosphorylase / adenosine deaminase: pgeF; purine/pyrimidine-nucleoside phosphorylase: IBG28_13085.
Xanthine => Xanthosine 5'-phosphate. Xanthosine 5'-phosphate + Diphosphate <=> Xanthine + 5-Phospho-alpha-D-ribose 1-diphosphate (R02142, EC 2.4.2.22, 2.4.2.8). Catalysed by hypoxanthine phosphoribosyltransferase: IBG28_12985; xanthine phosphoribosyltransferase: gpt.
Xanthosine 5'-phosphate => Xanthosine. Xanthosine 5'-phosphate + H2O <=> Xanthosine + Orthophosphate (R02719, EC 3.1.3.5). Catalysed by 5'/3'-nucleotidase: surE; 5'-nucleotidase / UDP-sugar diphosphatase: IBG28_20415.
Xanthosine <=> Xanthine. Xanthosine + Orthophosphate <=> Xanthine + alpha-D-Ribose 1-phosphate (R02297, EC 2.4.2.1). Catalysed by purine/pyrimidine-nucleoside phosphorylase: IBG28_13085.
ATP => AMP. ATP + H2O <=> AMP + Diphosphate (R00087, EC 3.6.1.9). Catalysed by nucleoside triphosphate diphosphatase: mazG.
GTP => GMP. GTP + H2O <=> GMP + Diphosphate (R00426, EC 3.6.1.9). Catalysed by nucleoside triphosphate diphosphatase: mazG.
UTP => UMP. UTP + H2O <=> UMP + Diphosphate (R00662, EC 3.6.1.9, 3.6.1.-). Catalysed by nucleoside triphosphate diphosphatase: mazG; nucleoside triphosphate pyrophosphatase: maf; UTP pyrophosphatase: IBG28_00970.
CTP => CMP. CTP + H2O <=> CMP + Diphosphate (R00515, EC 3.6.1.9, 3.6.1.-). Catalysed by nucleoside triphosphate diphosphatase: mazG; nucleoside triphosphate pyrophosphatase: maf.
Guanosine <=> GMP. ATP + Guanosine <=> ADP + GMP (R01228, EC 2.7.1.73). Catalysed by inosine kinase: IBG28_06275.
XTP => Xanthosine 5'-phosphate. XTP + H2O <=> Xanthosine 5'-phosphate + Diphosphate (R02720, EC 3.6.1.66). Catalysed by XTP/dITP diphosphohydrolase: rdgB (IBG28_20320).
dIDP <=> dITP. ATP + dIDP <=> ADP + dITP (R03530, EC 2.7.4.6). Catalysed by nucleoside-diphosphate kinase: ndk.
dITP => 2'-Deoxyinosine 5'-phosphate. dITP + H2O <=> 2'-Deoxyinosine 5'-phosphate + Diphosphate (R03531, EC 3.6.1.66). Catalysed by XTP/dITP diphosphohydrolase: rdgB.
2'-Deoxyinosine 5'-phosphate => Deoxyinosine. 2'-Deoxyinosine 5'-phosphate + H2O <=> Deoxyinosine + Orthophosphate (R12958, EC 3.1.3.5). Catalysed by 5'/3'-nucleotidase: surE; 5'-nucleotidase / UDP-sugar diphosphatase: IBG28_20415.
XTP => XDP. XTP + H2O <=> XDP + Orthophosphate (R12589, EC 3.6.1.73). Catalysed by inosine/xanthosine triphosphatase: yjjX (IBG28_09885).
ITP => IDP. ITP + H2O <=> IDP + Orthophosphate (R00719, EC 3.6.1.73). Catalysed by inosine/xanthosine triphosphatase: yjjX.
IDP <=> ITP. ATP + IDP <=> ADP + ITP (R00722, EC 2.7.4.6). Catalysed by nucleoside-diphosphate kinase: ndk.
dAMP <=> dADP. ATP + dAMP <=> ADP + dADP (R01547, EC 2.7.4.3). Catalysed by adenylate kinase: adk.
dAMP => Deoxyadenosine. dAMP + H2O <=> Deoxyadenosine + Orthophosphate (R02088, EC 3.1.3.5). Catalysed by 5'/3'-nucleotidase: surE; 5'-nucleotidase / UDP-sugar diphosphatase: IBG28_20415.

Name of this pathway: Nucleotide metabolism - Marinomonas arctica
KEGG pathway mard01232
Class: Pathway map

Modules complete in this genome
Adenine ribonucleotide biosynthesis, IMP => ADP,ATP (M00049)
Guanine ribonucleotide biosynthesis, IMP => GDP,GTP (M00050)
Pyrimidine ribonucleotide biosynthesis, UMP => UDP/UTP,CDP/CTP (M00052)
Deoxyribonucleotide biosynthesis, ADP/GDP/CDP/UDP => dATP/dGTP/dCTP/dUTP (M00053)
Pyrimidine deoxyribonucleotide biosynthesis, UDP => dTTP (M00938)
Guanine ribonucleotide degradation, GMP => Urate (M00959)
Adenine ribonucleotide degradation, AMP => Urate (M00958)
